One subsystem of AGORA2 Escherichia coli TW10246, a genome-scale metabolic model of Escherichia coli TW10246, version 2.01: 33 reactions and 42 genes.

1. 6-phospho-beta-glucosidase, EC 3.2.1.86
   H2O + Salicin 6-phosphate → 2-(Hydroxymethyl)phenol + D-Glucose 6-phosphate  (cytosol)
   Genes: ECTW10246_RS05800

2. alpha-D-Glucose 6-phosphate ketol-isomerase, EC 5.3.1.9
   D-Glucose 6-phosphate ⇌ beta-D-glucose 6-phosphate  (cytosol)
   Genes: ECTW10246_RS00325

3. beta-D-Glucose 6-phosphate ketol-isomerase, EC 5.3.1.9
   beta-D-glucose 6-phosphate ⇌ D-Fructose 6-phosphate  (cytosol)
   Genes: ECTW10246_RS00325

4. Phosphofructokinase, EC 2.7.1.11
   ATP + D-Fructose 6-phosphate → ADP + D-Fructose 1,6-bisphosphate + H+  (cytosol)
   Genes: 1005517.3.2772_23.peg or 1005517.3.5297_22.peg

5. Fructose-Bisphosphate Aldolase, EC 4.1.2.13
   D-Fructose 1,6-bisphosphate ⇌ Dihydroxyacetone phosphate + Glyceraldehyde 3-phosphate  (cytosol)
   Genes: 1005517.3.3204_4.peg or 1005517.3.4231_5.peg or 1005517.3.4821_5.peg

6. Triose-Phosphate Isomerase, EC 5.3.1.1
   Dihydroxyacetone phosphate ⇌ Glyceraldehyde 3-phosphate  (cytosol)
   Genes: 1005517.3.5301_45.peg

7. Glyceraldehyde-3-Phosphate Dehydrogenase, EC 1.2.1.12, 1.2.1.59
   Glyceraldehyde 3-phosphate + NAD+ + phosphate ⇌ 3-Phospho-D-glyceroyl phosphate + H+ + NADH  (cytosol)
   Genes: ECTW10246_RS12065 or ECTW10246_RS15080

8. Acylphosphatase, EC 3.6.1.7
   3-Phospho-D-glyceroyl phosphate + H2O → 3-Phospho-D-glycerate + H+ + phosphate  (cytosol)
   Genes: ECTW10246_RS18450

9. Phosphoglycerate Kinase, EC 2.7.2.3
   3-Phospho-D-glycerate + ATP ⇌ 3-Phospho-D-glyceroyl phosphate + ADP  (cytosol)
   Genes: 1005517.3.4232_30.peg

10. Phosphoglycerate Mutase, EC 5.4.2.1, 5.4.2.11, 5.4.2.12
   D-Glycerate 2-phosphate ⇌ 3-Phospho-D-glycerate  (cytosol)
   Genes: 1005517.3.1110_33.peg or 1005517.3.469_33.peg or 1005517.3.4976_34.peg

11. Fructose-Bisphosphatase, EC 3.1.3.11
   D-Fructose 1,6-bisphosphate + H2O → D-Fructose 6-phosphate + phosphate  (cytosol)
   Genes: 1005517.3.311_8.peg or 1005517.3.4241_10.peg or 1005517.3.5307_10.peg

12. Glucose-6-Phosphate Isomerase, EC 5.3.1.9
   D-Glucose 6-phosphate ⇌ D-Fructose 6-phosphate  (cytosol)
   Genes: 1005517.3.5377_27.peg

13. phosphoglucomutase, EC 5.4.2.2
   beta D-Glucose 1-phosphate ⇌ beta-D-glucose 6-phosphate  (cytosol)
   Genes: ECTW10246_RS15330

14. Phosphoglucomutase, EC 5.4.2.2, 5.4.2.5, 5.4.2.8
   D-Glucose 1-phosphate ⇌ D-Glucose 6-phosphate  (cytosol)
   Genes: ECTW10246_RS14130

15. Salicin 6 phosphate glucohydrolase, EC 3.2.1.86
   H2O + Salicin 6-phosphate → 2-(Hydroxymethyl)phenol + beta-D-glucose 6-phosphate  (cytosol)
   Genes: ECTW10246_RS06795 or ECTW10246_RS05800

16. Arbutin 6-phosphate glucohydrolase, EC 3.2.1.86
   Arbutin 6-phosphate + H2O → D-Glucose 6-phosphate + Hydroquinone  (cytosol)
   Genes: ECTW10246_RS05800

17. Arbutin 6-phosphate glucohydrolase, EC 3.2.1.86
   Arbutin 6-phosphate + H2O → beta-D-glucose 6-phosphate + Hydroquinone  (cytosol)
   Genes: ECTW10246_RS06795 or ECTW10246_RS05800

18. Acetyl Coenzyme A Synthetase, EC 6.2.1.1
   Acetate + ATP + CoA → Acetyl-CoA + AMP + Diphosphate  (cytosol)
   Genes: ECTW10246_RS24215

19. pyruvate dehydrogenase (dihydrolipoamide) reversible, EC 2.3.1.12
   S-Acetyldihydrolipoamide + CoA ⇌ Acetyl-CoA + dihydrolipoamide  (cytosol)
   Genes: ECTW10246_RS22085

20. pyruvate dehydrogenase (dihydrolipoamide dehydrogenase), EC 1.8.1.4
   dihydrolipoamide + NAD+ → H+ + lipoamide + NADH  (cytosol)
   Genes: ECTW10246_RS22080 or ECTW10246_RS22080 or ECTW10246_RS21035

21. alcohol dehydrogenase (ethanol), EC 1.1.1.1, 1.1.1.71
   Ethanol + NAD+ ⇌ Acetaldehyde + H+ + NADH  (cytosol)
   Genes: ECTW10246_RS02285 or ECTW10246_RS15985 or ECTW10246_RS20885 or ECTW10246_RS23245 or ECTW10246_RS13970

22. 6-phospho-beta-glucosidase, EC 3.2.1.86
   6-Phospho-beta-D-glucosyl-(1,4)-D-glucose + H2O → D-Glucose 6-phosphate + D-glucose  (cytosol)
   Genes: ECTW10246_RS05800

23. aldose 1-epimerase (glucose), reversible, EC 5.1.3.3
   beta D-glucose ⇌ D-glucose  (cytosol)
   Genes: ECTW10246_RS19720

24. Hexokinase (D-Glucose:ATP), EC 2.7.1.1, 2.7.1.2
   ATP + D-glucose → ADP + D-Glucose 6-phosphate + H+  (cytosol)
   Genes: ECTW10246_RS08465

25. Enolase, EC 4.2.1.11
   D-Glycerate 2-phosphate ⇌ H2O + Phosphoenolpyruvate  (cytosol)
   Genes: 1005517.3.4060_3.peg

26. Pyruvate Kinase, EC 2.7.1.40
   ADP + H+ + Phosphoenolpyruvate → ATP + Pyruvate  (cytosol)
   Genes: 1005517.3.2723_36.peg or 1005517.3.2916_36.peg

27. L-Lactate Dehydrogenase, EC 1.1.1.27
   L-lactate + NAD+ ⇌ H+ + NADH + Pyruvate  (cytosol)
   Genes: ECTW10246_RS02195

28. phosphoenolpyruvate synthase, EC 2.7.9.2
   ATP + H2O + Pyruvate → AMP + 2 H+ + Phosphoenolpyruvate + phosphate  (cytosol)
   Genes: ECTW10246_RS12460

29. fructose-1-phosphate kinase, EC 2.7.1.56
   ATP + D-Fructose 1-phosphate → ADP + D-Fructose 1,6-bisphosphate + H+  (cytosol)
   Genes: unknown gene and ECTW10246_RS09840

30. Glucose-1-phosphatase, irreversible
   D-Glucose 1-phosphate + H2O → D-glucose + phosphate  (cytosol)
   Genes: ECTW10246_RS18040

31. glucose-1-phosphate adenylyltransferase, EC 2.7.7.27
   ATP + D-Glucose 1-phosphate + H+ → ADP alpha-D-glucoside(2-) + Diphosphate  (cytosol)
   Genes: unknown gene and ECTW10246_RS03255

32. ATPD-glucose 6-phosphotransferase, EC 2.7.1.1
   ATP + beta D-glucose → ADP + beta-D-glucose 6-phosphate + H+  (cytosol)
   Genes: ECTW10246_RS08465

33. Phosphofructokinase, EC 2.7.1.11
   ATP + D-Tagatose 6-phosphate → ADP + H+ + D-Tagatose 1,6-biphosphate  (cytosol)
   Genes: (unknown gene and ECTW10246_RS09840) or ECTW10246_RS00735

Subsystem: Glycolysis/gluconeogenesis